D-Glutamine and D-glutamate metabolism in an organism or community that the file does not name
Subsystem of bin6.mdl (vicru93/Community-scale-metabolic-modelling-in-AD), a genome-scale metabolic model of an organism or community that the file does not name. It holds 3 reactions and 6 genes.
The model file names no subsystems; reactions are grouped by the subsystem or pathway that their identifiers have in BiGG, VMH, KEGG or MetaCyc, so a group may be only a fragment of its pathway.

1. UDP-N-acetylmuramate:L-alanine ligase (ADP-forming), EC 6.3.2.8
   ATP + L-Alanine + UDP-MurNAc -> ADP + Phosphate + H+ + UDP-N-acetylmuramoyl-L-alanine  (cytosol)
   Genes: bin6.fa_assembly.RAST.CDS.861_mRNA and bin6.fa_assembly.RAST.CDS.861
   Rhea 23375, 23373; KEGG R03193; MetaNetX MNXR138901, MNXR141024

2. UDP-N-acetylmuramoyl-L-alanine:D-glutamate ligase(ADP-forming), EC 6.3.2.9
   ATP + D-Glutamate + UDP-N-acetylmuramoyl-L-alanine -> ADP + Phosphate + H+ + UDP-N-acetylmuramoyl-L-alanyl-D-glutamate  (cytosol)
   Genes: bin6.fa_assembly.RAST.CDS.322_mRNA and bin6.fa_assembly.RAST.CDS.322
   Rhea 16432, 16430; KEGG R02783; MetaNetX MNXR105038, MNXR138900

3. glutamate racemase, EC 5.1.1.3
   L-Glutamate <-> D-Glutamate  (cytosol)
   Genes: bin6.fa_assembly.RAST.CDS.61_mRNA and bin6.fa_assembly.RAST.CDS.61
   Rhea 12816; KEGG R00260; MetaNetX MNXR100288

Genes: bin6.fa_assembly.RAST.CDS.861_mRNA, bin6.fa_assembly.RAST.CDS.861, bin6.fa_assembly.RAST.CDS.322_mRNA, bin6.fa_assembly.RAST.CDS.322, bin6.fa_assembly.RAST.CDS.61_mRNA, bin6.fa_assembly.RAST.CDS.61